A KEGG organism pathway
Organism: Campylobacter jejuni subsp. jejuni 81-176 (Prokaryotes > Bacteria > Campylobacterota > Campylobacter)
Projected from a reference pathway through KEGG orthologs, so not all of it need apply to this organism.

[Interactions and regulation (reference wiring, genes placed by orthology)]
* Key: -> activation, -| inhibition, => induced expression, =| repressed expression, --- binding, -+- dissociation, ..> indirect effect, -/- lost interaction, ... state change.
* Potassium cation -> CJJ81176_0702 [kdpD]
* the complex of cheA + CJJ81176_1498 [mcp] group (CJJ81176_1498 [mcp], CJJ81176_0289 [mcp], CJJ81176_1128 [mcp], CJJ81176_0046 [mcp], CJJ81176_0180 [mcp], CJJ81176_0975 [mcp]) + cheW -> cheY; cheB; cheV (phosphorylation)
* cheB -| CJJ81176_1498 [mcp] group (demethylation)
* cheR -> CJJ81176_1498 [mcp] group (methylation)

[Genes]
* CJJ81176_0642: phosphate ABC transporter, periplasmic phosphate-binding protein, putative [K02040]
* htrA (CJJ81176_1242): protease DO [K04771; EC 3.4.21.107]
* CJJ81176_1339: flagellin B [K02406]
* CJJ81176_1338: flagellin B [K02406]
* flaC (CJJ81176_0743): flagellin subunit protein FlaC [K02406]
* fliA (CJJ81176_0099): RNA polymerase sigma factor, sigma-F [K02405]
* CJJ81176_0359: chemotaxis protein MotA, putative [K02556]
* CJJ81176_0702: truncated KdpD protein [K07646; EC 2.7.13.3]
* CJJ81176_0699: potassium-transporting ATPase, A subunit, degenerate [K01546]
* CJJ81176_0700: potassium-transporting ATPase, B subunit, degenerate [K01547; EC 7.2.2.6]
* CJJ81176_0701: potassium-transporting ATPase, C subunit, putative [K01548]
* dnaA (CJJ81176_0027): chromosomal replication initiator protein DnaA [K02313]
* dcuB (CJJ81176_0697): anaerobic C4-dicarboxylate membrane transporter DcuB [K07792]
* csrA (CJJ81176_1121): carbon storage regulator [K03563]
* CJJ81176_1369: GlnD family protein [K00990; EC 2.7.7.59]
* glnA (CJJ81176_0722): glutamine synthetase, type I [K01915; EC 6.3.1.2]
* CJJ81176_0316: glycerol-3-phosphate transporter, authentic frameshift [K11382]
* dctA (CJJ81176_1207): C4-dicarboxylate transport protein [K11103]
* rpoN (CJJ81176_0696): RNA polymerase sigma-54 factor [K03092]
* hydC (CJJ81176_1281): quinone-reactive Ni/Fe hydrogenase, cytochrome b subunit [K03620]
* cheR (CJJ81176_0930): chemotaxis protein methyltransferase CheR [K00575; EC 2.1.1.80]
* CJJ81176_1498: methyl-accepting chemotaxis protein [K03406]
* CJJ81176_0289: methyl-accepting chemotaxis protein [K03406]
* CJJ81176_1128: methyl-accepting chemotaxis protein [K03406]
* CJJ81176_0046: methyl-accepting chemotaxis protein [K03406]
* CJJ81176_0180: methyl-accepting chemotaxis protein [K03406]
* CJJ81176_0975: membrane protein, putative, degenerate [K03406]
* cheW (CJJ81176_0309): purine-binding chemotaxis protein CheW [K03408]
* cheA (CJJ81176_0310): chemotaxis protein CheA [K03407; EC 2.7.13.3]
* cheY (CJJ81176_1136): chemotaxis protein CheY [K03413]
* cheB (CJJ81176_0931): protein-glutamate methylesterase CheB [K03412; EC 3.1.1.61, 3.5.1.44]
* cheV (CJJ81176_0311): chemotaxis protein CheV [K03415]
* petA (CJJ81176_1201): ubiquinol--cytochrome c reductase, iron-sulfur subunit [K00411; EC 7.1.1.8]
* petB (CJJ81176_1200): ubiquinol--cytochrome c reductase, cytochrome b subunit [K00412]
* petC (CJJ81176_1199): ubiquinol--cytochrome c reductase, cytochrome c1 subunit [K00413]
* cyf (CJJ81176_1170): cytochrome c553 [K08738]
* ccoN (CJJ81176_1482): cytochrome c oxidase, cbb3-type, subunit I [K00404; EC 7.1.1.9]
* ccoO (CJJ81176_1481): cytochrome c oxidase, cbb3-type, subunit II [K00405]
* ccoQ (CJJ81176_1480): cytochrome c oxidase, cbb3-type, subunit IV [K00407]
* ccoP (CJJ81176_1479): cytochrome c oxidase, cbb3-type, subunit III [K00406]
* cydA (CJJ81176_0118): cytochrome d ubiquinol oxidase, subunit I [K00425; EC 7.1.1.7]
* cydB (CJJ81176_0119): cytochrome d ubiquinol oxidase, subunit II [K00426; EC 7.1.1.7]
* CJJ81176_1050: conserved hypothetical protein, authentic frameshift [K12340]
* CJJ81176_1274: low molecular weight phosphotyrosine protein phosphatase family protein [K25307; EC 3.1.3.48]

The pathway described above: Two-component system - Campylobacter jejuni subsp. jejuni 81-176
KEGG pathway cjj02020
Class: Environmental Information Processing > Signal transduction
